Pathway: Lysine degradation - Aquimarina sp. AD1
KEGG pathway aqa00310
Organism: Aquimarina sp. AD1 (Prokaryotes > Bacteria > Bacteroidota > Aquimarina)
The steps and any description are KEGG's general ones. This genome's genes are matched to them by orthology.
Class: Metabolism > Amino acid metabolism

[Reactions]
- 5-Oxopentanoate <=> Glutarate. 5-Oxopentanoate + NAD+ + H2O <=> Glutarate + NADH + H+ (R02401, EC 1.2.1.20). Catalysed by succinate-semialdehyde dehydrogenase / glutarate-semialdehyde dehydrogenase: D1815_15905.
- Glutaryl-CoA => Crotonoyl-CoA. Glutaryl-CoA + Electron-transferring flavoprotein <=> Crotonoyl-CoA + Reduced electron-transferring flavoprotein + CO2 (R02488, EC 1.3.8.6). Catalysed by glutaryl-CoA dehydrogenase: D1815_14545.
- Acetoacetyl-CoA => Acetyl-CoA. 2 Acetyl-CoA <=> CoA + Acetoacetyl-CoA (R00238, EC 2.3.1.9). Catalysed by acetyl-CoA C-acetyltransferase: D1815_05945.
- L-2-Aminoadipate 6-semialdehyde <=> L-2-Aminoadipate (R13037). Catalysed by L-aminoadipate-semialdehyde dehydrogenase: D1815_17225.
- [Dihydrolipoyllysine-residue succinyltransferase] S-glutaryldihydrolipoyllysine => Glutaryl-CoA. Glutaryl-CoA + Enzyme N6-(dihydrolipoyl)lysine <=> CoA + [Dihydrolipoyllysine-residue succinyltransferase] S-glutaryldihydrolipoyllysine (R02571, EC 2.3.1.61). Catalysed by 2-oxoglutarate dehydrogenase E2 component (dihydrolipoamide succinyltransferase): D1815_10290, D1815_13210, D1815_18865.
- Enzyme N6-(dihydrolipoyl)lysine => Enzyme N6-(lipoyl)lysine. Enzyme N6-(dihydrolipoyl)lysine + NAD+ <=> Enzyme N6-(lipoyl)lysine + NADH + H+ (R07618, EC 1.8.1.4). Catalysed by dihydrolipoyl dehydrogenase: lpdA (D1815_03395), lpdA (D1815_06120).
- 4-Trimethylammoniobutanal => 4-Trimethylammoniobutanoate. 4-Trimethylammoniobutanal + NAD+ + H2O <=> 4-Trimethylammoniobutanoate + NADH + H+ (R03283, EC 1.2.1.3). Catalysed by aldehyde dehydrogenase (NAD+): D1815_22160.
